One subsystem of AGORA2 Stenotrophomonas maltophilia AU12 09, a genome-scale metabolic model of Stenotrophomonas maltophilia AU12 09, version 2.01: 14 reactions and 16 genes.

1. Erythrose 4-phosphate dehydrogenase, EC 1.2.1.72
   D-Erythrose 4-phosphate + H2O + NAD+ <-> 4-Phospho-D-erythronate + 2 H+ + NADH  (cytosol)
   Genes: C405_RS06155

2. Pyridoxine biosynthesis glutamine amidotransferase, EC 2.4.2.-
   Glyceraldehyde 3-phosphate + L-glutamine + D-ribulose 5-phosphate(2-) -> L-glutamate + 3 H2O + H+ + phosphate + Pyridoxal 5-phosphate  (cytosol)

3. O-Phospho-4-hydroxy-L-threonine:2-oxoglutarate aminotransferase, EC 2.6.1.52
   L-glutamate + 2-Oxo-3-hydroxy-4-phosphobutanoate <-> 2-Oxoglutarate + O-Phospho-4-hydroxy-L-threonine  (cytosol)
   Genes: C405_RS09780

4. 4-Hydroxy-L-threonine synthase, EC 4.2.3.1
   H2O + O-Phospho-4-hydroxy-L-threonine -> 4-Hydroxy-L-threonine + phosphate  (cytosol)
   Genes: WP_005416323.1 or C405_RS13320

5. NAD-dependent threonine 4-phosphate dehydrogenase, EC 1.1.1.262
   NAD+ + O-Phospho-4-hydroxy-L-threonine <-> 2-Amino-3-oxo-4-phosphonooxybutyrate + H+ + NADH  (cytosol)
   Genes: C405_RS18690 or C405_RS18690

6. 4-hydroxythreonine-4-phosphate dehydrogenase, EC 1.1.1.262
   2-Amino-3-oxo-4-phosphonooxybutyrate + H+ -> 3-Amino-2-oxopropyl phosphate + CO2  (cytosol)
   Genes: C405_RS18690

7. pyridoxine 5-phosphate synthase, EC 2.6.99.2
   3-Amino-2-oxopropyl phosphate + 1-deoxy-D-xylulose 5-phosphate -> 2 H2O + H+ + Pyridoxine 5-phosphate + phosphate  (cytosol)
   Genes: C405_RS00635 or WP_005421190.1

8. Pyridoxine 5-Phosphate Oxidase, EC 1.4.3.5
   O2 + Pyridoxine 5-phosphate -> Hydrogen peroxide + Pyridoxal 5-phosphate  (cytosol)
   Genes: C405_RS16880 or C405_RS04560 or C405_RS07365 or WP_032954005.1 or WP_005418371.1

9. pyridoxine 5-phosphate oxidase (anaerboic, EC 1.4.3.5
   NAD+ + Pyridoxine 5-phosphate -> H+ + NADH + Pyridoxal 5-phosphate  (cytosol)

10. 4-(phosphonooxy)threonine:NAD oxidoreductase
   NAD+ + O-Phospho-4-hydroxy-L-threonine <-> 3-Amino-2-oxopropyl phosphate + CO2 + NADH  (cytosol)
   Genes: C405_RS18690

11. Pyridoxamine Kinase, EC 2.7.1.35
   ATP + Pyridoxamine -> ADP + H+ + Pyridoxamine 5-phosphate  (cytosol)
   Genes: (C405_RS13995 or WP_005416189.1) or (C405_RS13325 or WP_005416322.1)

12. Pyridoxamine 5-Phosphate Oxidase, EC 1.4.3.5
   H2O + O2 + Pyridoxamine 5-phosphate -> Hydrogen peroxide + Ammonium + Pyridoxal 5-phosphate  (cytosol)
   Genes: C405_RS04560 or C405_RS16880 or WP_032954005.1 or C405_RS07365 or WP_005418371.1

13. Pyridoxal Kinase, EC 2.7.1.35
   ATP + Pyridoxal -> ADP + H+ + Pyridoxal 5-phosphate  (cytosol)
   Genes: (WP_005416189.1 or C405_RS13995) or (WP_005416322.1 or C405_RS13325)

14. Pyridoxine Kinase, EC 2.7.1.35
   ATP + Pyridoxine -> ADP + H+ + Pyridoxine 5-phosphate  (cytosol)
   Genes: (C405_RS13995 or WP_005416189.1) or (WP_005416322.1 or C405_RS13325)

Genes: WP_005416323.1, C405_RS13320, C405_RS18690, C405_RS06155, C405_RS09780, C405_RS16880, C405_RS04560, C405_RS07365, WP_032954005.1, WP_005418371.1, C405_RS00635, WP_005421190.1, C405_RS13995, WP_005416189.1, C405_RS13325, WP_005416322.1

Subsystem: Vitamin B6 metabolism